A KEGG organism pathway
Organism: Yersinia pestis Shasta (Prokaryotes > Bacteria > Enterobacteria > Yersinia)
Derived from the reference map by orthology, which does not show that the pathway is active here.

Reactions
- Methylphosphonate => alpha-D-Ribose 1-methylphosphonate 5-triphosphate. ATP + Methylphosphonate <=> alpha-D-Ribose 1-methylphosphonate 5-triphosphate + Adenine (R10185, EC 2.7.8.37). Catalysed by alpha-D-ribose 1-methylphosphonate 5-triphosphate synthase subunit PhnL: phnL (BZ15_59); alpha-D-ribose 1-methylphosphonate 5-triphosphate synthase subunit PhnI: BZ15_62; alpha-D-ribose 1-methylphosphonate 5-triphosphate synthase subunit PhnH: phnH (BZ15_63); alpha-D-ribose 1-methylphosphonate 5-triphosphate synthase subunit PhnG: phnG (BZ15_64).
- alpha-D-Ribose 1-methylphosphonate 5-triphosphate => alpha-D-Ribose 1-methylphosphonate 5-phosphate. alpha-D-Ribose 1-methylphosphonate 5-triphosphate + H2O <=> alpha-D-Ribose 1-methylphosphonate 5-phosphate + Diphosphate (R10186, EC 3.6.1.63). Catalysed by alpha-D-ribose 1-methylphosphonate 5-triphosphate diphosphatase: phnM (BZ15_58).
- alpha-D-Ribose 1-methylphosphonate 5-phosphate => Methane + alpha-D-Ribose 1,2-cyclic phosphate 5-phosphate. alpha-D-Ribose 1-methylphosphonate 5-phosphate + S-Adenosyl-L-methionine + Reduced acceptor <=> alpha-D-Ribose 1,2-cyclic phosphate 5-phosphate + Methane + L-Methionine + 5'-Deoxyadenosine + Acceptor (R10204, EC 4.7.1.1). Catalysed by alpha-D-ribose 1-methylphosphonate 5-phosphate C-P lyase: phnJ (BZ15_61).
- alpha-D-Ribose 1,2-cyclic phosphate 5-phosphate => D-Ribose 1,5-bisphosphate. alpha-D-Ribose 1,2-cyclic phosphate 5-phosphate + H2O <=> D-Ribose 1,5-bisphosphate (R10205, EC 3.1.4.55). Catalysed by phosphoribosyl 1,2-cyclic phosphate phosphodiesterase: phnP (BZ15_56).

The pathway described above: Phosphonate and phosphinate metabolism - Yersinia pestis Shasta
KEGG pathway ypv00440
Class: Metabolism > Metabolism of other amino acids
